One subsystem of Lactobacillus vaginalis DSM 5837 = ATCC 49540 (Tjmoutinho/Lactobacillus), a genome-scale metabolic model of Limosilactobacillus vaginalis DSM 5837 = ATCC 49540: 3 reactions and 2 genes.
The model file names no subsystems; reactions are grouped by the subsystem or pathway that their identifiers have in BiGG, VMH, KEGG or MetaCyc, so a group may be only a fragment of its pathway.

1. ATP:riboflavin 5'-phosphotransferase, EC 2.7.1.26
   ATP + Riboflavin <=> ADP + FMN + H+  (cytosol)
   Genes: 1423814_._6_._peg_._1431 and 1423814_._6_._peg_._1431

2. ATP:FMN adenylyltransferase, EC 2.7.7.2
   ATP + FMN => PPi + FAD  (cytosol)
   Genes: 1423814_._6_._peg_._1431 and 1423814_._6_._peg_._1431

3. 2,5-Diamino-6-hydroxy-4-(5-phosphoribosylamino)-pyrimidine 2-aminohydrolase, EC 3.5.4.26
   H2O + H+ + 2,5-Diamino-6-(5'-phosphoribosylamino)-4-pyrimidineone => NH3 + 5-Amino-6--5-phosphoribosylaminouracil  (cytosol)
   Genes: 1423814_._6_._peg_._1094

Genes: 1423814_._6_._peg_._1431, 1423814_._6_._peg_._1094

Subsystem: Riboflavin metabolism